Cardiolipin Biosynthesis CL(18:1(9Z)/18:2(9Z,11Z)/16:0/20:4(5Z,8Z,11Z,14Z)) (PW297801)

Organism: Mus musculus
Category: Metabolic
Propagated by homology from PW216428

Description:
Cardiolipin (CL) is an important component of the inner mitochondrial membrane where it constitutes about 20% of the total lipid composition. It is essential for the optimal function of numerous enzymes that are involved in mitochondrial energy metabolism (Wikipedia). Cardiolipin biosynthesis occurs mainly in the mitochondria, but there also exists an alternative synthesis route for CDP-diacylglycerol that takes place in the endoplasmic reticulum. This second route may supplement this pathway. All membrane-localized enzymes are coloured dark green in the image. First, dihydroxyacetone phosphate (or glycerone phosphate) from glycolysis is used by the cytosolic enzyme glycerol-3-phosphate dehydrogenase [NAD(+)] to synthesize sn-glycerol 3-phosphate. Second, the mitochondrial outer membrane enzyme glycerol-3-phosphate acyltransferase esterifies an acyl-group to the sn-1 position of sn-glycerol 3-phosphate to form 1-acyl-sn-glycerol 3-phosphate (lysophosphatidic acid or LPA). Third, the enzyme 1-acyl-sn-glycerol-3-phosphate acyltransferase converts LPA into phosphatidic acid (PA or 1,2-diacyl-sn-glycerol 3-phosphate) by esterifying an acyl-group to the sn-2 position of the glycerol backbone. PA is then transferred to the inner mitochondrial membrane to continue cardiolipin synthesis. Fourth, magnesium-dependent phosphatidate cytidylyltransferase catalyzes the conversion of PA into CDP-diacylglycerol. Fifth, CDP-diacylglycerol--glycerol-3-phosphate 3-phosphatidyltransferase synthesizes phosphatidylglycerophosphate (PGP). Sixth, phosphatidylglycerophosphatase and protein-tyrosine phosphatase dephosphorylates PGP to form phosphatidylglycerol (PG). Last, cardiolipin synthase catalyzes the synthesis of cardiolipin by transferring a phosphatidyl group from a second CDP-diacylglycerol to PG. It requires a divalent metal cation cofactor.

Reactions among these elements:
1. Dihydroxyacetone phosphate + NADH => Glycerol 3-phosphate + NAD; catalyst: Glycerol-3-phosphate dehydrogenase [NAD(+)], cytoplasmic (Gpd1)
2. Oleoyl-CoA + Glycerol 3-phosphate => Coenzyme A + LysoPA(18:1(9Z)/0:0); catalyst: Glycerol-3-phosphate acyltransferase (Gpam), glycerol-3-phosphate acyltransferase

Proteins:
Glycerol-3-phosphate dehydrogenase [NAD(+)], cytoplasmic (Gpd1, P13707); Glycerol-3-phosphate dehydrogenase [NAD(+)], cytoplasmic (Gpd1, Q5DTS5); 1-Acyl-sn-glycerol-3-phosphate acyltransferase epsilon (Agpat5, Q9D1E8); 1-acyl-sn-glycerol-3-phosphate acyltransferase epsilon (Agpat5, Q8CGN6); Phosphatidate cytidylyltransferase 2 (Cds2, Q99L43); Phosphatidate cytidylyltransferase 2 (Cds2, Q6NSU1); CDP-diacylglycerol--glycerol-3-phosphate 3-phosphatidyltransferase, mitochondrial (Pgs1, Q8BHF7); CDP-diacylglycerol--glycerol-3-phosphate 3-phosphatidyltransferase, mitochondrial (Pgs1, Q8R4R7); Phosphatidylglycerophosphatase and protein-tyrosine phosphatase 1 (Ptpmt1, Q66GT5); Phosphatidylglycerophosphatase and protein-tyrosine phosphatase 1 (Ptpmt1, Q9D622); Glycerol-3-phosphate acyltransferase; Cardiolipin synthase

Genes in the diagram:
Gpam, Crls1

Metabolites:
(9Z,11Z)-Octadecadienoyl-CoA; CDP-DG(16:0/20:4(5Z,8Z,11Z,14Z)); Coenzyme A; Cytidine monophosphate; Cytidine triphosphate; Dihydroxyacetone phosphate; Glycerol 3-phosphate; Hydrogen Ion; LysoPA(18:1(9Z)/0:0); NAD; NADH; Oleoyl-CoA; PG(16:0/16:0); Phosphate; Pyrophosphate; Water